One subsystem of 1033744.3 (emmamglass/ProbioticsAndWomensHealth), a genome-scale metabolic model of Peptoniphilus senegalensis JC140: 18 reactions and 19 genes.
The model file names no subsystems; reactions are grouped by the subsystem or pathway that their identifiers have in BiGG, VMH, KEGG or MetaCyc, so a group may be only a fragment of its pathway.
The model names genes by KEGG entries, such as phar:NCTC13077_00461. These are probably homologs, not this organism's own genes.

1. L-erythro-4-Hydroxyglutamate:2-oxoglutarate aminotransferase, EC 2.6.1.1, 2.6.1.23
   (2S,4R)-2-amino-4-hydroxypentanedioate + 2-Oxoglutarate <-> L-Glutamate + (2R)-2-hydroxy-4-oxopentanedioate  (cytosol)
   Genes: phar:NCTC13077_00461 or pho:PH0771 or phar:NCTC13077_01602

2. ATP-L-glutamate 5-phosphotransferase, EC 2.7.2.11
   ATP + L-Glutamate <-> L-Glutamyl 5-phosphate + ADP  (cytosol)
   Genes: phar:NCTC13077_00268

3. Glutamate-5-Semialdehyde Dehydrogenase, Glyoxysome, EC 1.2.1.41
   NADPH + H+ + L-Glutamyl 5-phosphate -> L-Glutamate5-semialdehyde + NADP + Phosphate  (cytosol)
   Genes: phar:NCTC13077_00269

4. 4-(Glutamylamino)butanoate amidohydrolase, EC 3.5.1.94
   gamma-Glutamyl-GABA + H2O <-> L-Glutamate + GABA  (cytosol)
   Genes: ebi:EbC_29020

5. 4-Aminobutyraldehyde:NAD+ oxidoreductase, EC 1.2.1.3
   4-Aminobutanal + H2O + NADP <-> GABA + NADPH + 2 H+  (cytosol)
   Genes: phar:NCTC13077_00186

6. 1-pyrroline dehydrogenase, EC 1.2.1.-, 1.2.1.19, 1.2.1.3
   H2O + NAD + 4-Aminobutanal <-> NADH + 2 H+ + GABA  (cytosol)
   Genes: phar:NCTC13077_00186

7. 1-pyrroline-5-carboxylate reductase, EC 1.5.1.2
   L-Proline + NADP <-> 1-Pyrroline-5-carboxylate + NADPH + 2 H+  (cytosol)
   Genes: fpla:A4U99_07255 or phar:NCTC13077_00105

8. 1-pyrroline-5-carboxylate reductase, EC 1.5.1.2
   NAD + L-Proline <-> NADH + 2 H+ + 1-Pyrroline-5-carboxylate  (cytosol)
   Genes: fpla:A4U99_07255 or phar:NCTC13077_00105

9. HPROa, EC 1.5.1.2
   trans-4-Hydroxy-L-proline + NAD <-> 3-Hydroxy-L-1-pyrroline-5-carboxylate + NADH + 2 H+  (cytosol)
   Genes: fpla:A4U99_07255 or phar:NCTC13077_00105

10. L-hydroxyproline dehydrogenase (NADP), EC 1.5.1.2
   NADP + trans-4-Hydroxy-L-proline <-> NADPH + 2 H+ + 3-Hydroxy-L-1-pyrroline-5-carboxylate  (cytosol)
   Genes: fpla:A4U99_07255 or phar:NCTC13077_00105

11. Carbamoyl-phosphate:L-ornithine carbamoyltransferase, EC 2.1.3.3
   Ornithine + Carbamoylphosphate -> Citrulline + Phosphate + H+  (cytosol)
   Genes: csci:HDCHBGLK_00892

12. Atp:L-Arginine Nomega-Phosphotransferase, EC 2.7.3.3
   L-Arginine + ATP <-> Phosphoarginine + ADP + H+  (cytosol)
   Genes: alp:LPB137_00180

13. N4-Acetylaminobutanal:NAD+ oxidoreductase, EC 1.2.1.3
   N4-Acetylaminobutanal + H2O + NAD <-> 4-Acetamidobutanoate + NADH + 2 H+  (cytosol)
   Genes: phar:NCTC13077_00186

14. 4-Guanidinobutanamide amidohydrolase, EC 3.5.1.4
   4-Guanidinobutanamide + H2O -> 4-Guanidinobutanoate + NH3  (cytosol)
   Genes: lagg:B0E33_10030 or pbd:PBOR_08270 or pjd:Pjdr2_0528

15. Urea:carbon-dioxide ligase (ADP-forming), EC 6.3.4.6
   Urea + ATP + H2CO3 <-> ADP + Phosphate + H+ + Allophanate  (cytosol)
   Genes: htq:FRZ44_06530

16. Urea-1-carboxylate amidohydrolase, EC 3.5.1.54
   Allophanate + H2O + 3 H+ -> 2 CO2 + 2 NH3  (cytosol)
   Genes: rru:Rru_A1505 or ndp:E2C04_14660

17. Ornithine Decarboxylase, EC 4.1.1.17
   Ornithine + H+ -> Putrescine + CO2  (cytosol)
   Genes: nsh:GXM_10276

18. Acetyl-Coa:Putrescine N-Acetyltransferase, EC 2.3.1.57
   Acetyl-CoA + Putrescine -> N-Acetylputrescine + CoA + H+  (cytosol)
   Genes: crs:FQB35_15200

Subsystem: Arginine and proline metabolism